Sulfur relay system - Sulfitobacter sp. S190
KEGG pathway susq04122
Organism: Sulfitobacter sp. S190 (Prokaryotes > Bacteria > Alphaproteobacteria > Sulfitobacter)
Derived from the reference map by orthology, which does not show that the pathway is active here.
Only part of this genome's gene assignments is listed here.
Class: Genetic Information Processing > Folding, sorting and degradation

## Interactions and regulation (reference wiring, genes placed by orthology)
Key: -> activation, -| inhibition, => induced expression, =| repressed expression, --- binding, -+- dissociation, ..> indirect effect, -/- lost interaction, ... state change.
K3756_08550 [iscS]/K3756_19100 [iscS] -> sseA
moaD -> K3756_03420 [MOCS2B]

## Genes
mnmA (K3756_09050): (GenBank) tRNA 2-thiouridine(34) synthase MnmA [K00566; EC 2.8.1.13]
sseA (K3756_01585): (GenBank) 3-mercaptopyruvate sulfurtransferase [K01011; EC 2.8.1.1, 2.8.1.2]
K3756_03420: molybdenum cofactor biosynthesis protein MoaE [K03635; EC 2.8.1.12]
moaD (K3756_03415): sulfur-carrier protein [K03636]
moaC (K3756_07320): (GenBank) cyclic pyranopterin monophosphate synthase MoaC [K03637; EC 4.6.1.17]
moaB (K3756_03510): (GenBank) molybdenum cofactor biosynthesis protein B [K03638; EC 2.7.7.75]
moaA (K3756_06790): (GenBank) GTP 3',8-cyclase MoaA [K03639; EC 4.1.99.22]
K3756_08550: aminotransferase class V-fold PLP-dependent enzyme [K04487; EC 2.8.1.7]
K3756_19100: cysteine desulfurase [K04487; EC 2.8.1.7]
